Nitrogen metabolism in Fusobacterium nucleatum subsp. nucleatum ATCC 23726
Subsystem of 525283.9 (emmamglass/Bacterial_Pathogens_GENRE_Database), a genome-scale metabolic model of Fusobacterium nucleatum subsp. nucleatum ATCC 23726. It holds 7 reactions and 11 genes.
The model file names no subsystems; reactions are grouped by the subsystem or pathway that their identifiers have in BiGG, VMH, KEGG or MetaCyc, so a group may be only a fragment of its pathway.
Gene identifiers with a prefix, such as fnu:FN0421, appear to be sequence matches in KEGG and can belong to other species.

1. ATP:carbamate phosphotransferase, EC 2.7.2.2
   Carbamate + ATP ⇌ ADP + Carbamoylphosphate  (cytosol)
   Genes: fnu:FN0421 or fnu:FN0422

2. reduced ferredoxin:dinitrogen oxidoreductase (ATP-hydrolysing), EC 1.18.6.1
   N2 + 8 Reducedferredoxin + 16 H2O + 16 ATP ⇌ 8 Oxidizedferredoxin + H2 + 16 ADP + 16 Phosphate + 2 NH3 + 6 H+  (cytosol)
   Genes: dwd:DSCW_30950 or mbn:Mboo_1997 or fnu:FN0303

3. ethylnitronate:oxygen 2-oxidoreductase (nitrite-forming), EC 1.13.12.16
   Ethylnitronate + FMNH2 + O2 + H+ ⇌ FMN + Nitrite + H2O + Acetaldehyde  (cytosol)
   Genes: amic:Ami3637_09295 or fnu:FN0664

4. ammonium-hydroxide:NADP+ oxidoreductase, EC 1.7.1.4
   3 NADH + 4 H+ + Nitrite → NH4OH + H2O + 3 NAD  (cytosol)
   Genes: dsy:DSY1991

5. Hydroxylamine Reductase (Nadh), EC 1.7.1.10, 1.7.99.1
   Hydroxylamine + NADH + 2 H+ → H2O + NAD + NH3  (cytosol)
   Genes: fnu:FN0684 or cbac:JI75_07490

6. Nitrous-Oxide:Ferricytochrome-C Oxidoreductase, EC 1.7.2.5
   2 NO + AH2 ⇌ Nitrous oxide + H2O + A  (cytosol)
   Genes: dca:Desca_0902

7. Nitrogen:Ferricytochrome-C Oxidoreductase (N2O-Forming), EC 1.7.2.4
   H2O + N2 + A ⇌ Nitrous oxide + AH2  (cytosol)

Genes: fnu:FN0421, fnu:FN0422, dwd:DSCW_30950, mbn:Mboo_1997, fnu:FN0303, amic:Ami3637_09295, fnu:FN0664, fnu:FN0684, cbac:JI75_07490, dsy:DSY1991, dca:Desca_0902